Terpenoid backbone biosynthesis in Pseudothermotoga hypogea DSM 11164 = NBRC 106472
Subsystem of KBase model GCF_000816145.1, a genome-scale metabolic model of Pseudothermotoga hypogea DSM 11164 = NBRC 106472. It holds 10 reactions and 6 genes.
The model file names no subsystems; reactions are grouped by the subsystem or pathway that their identifiers have in BiGG, VMH, KEGG or MetaCyc, so a group may be only a fragment of its pathway.

- NADP + 2-C-methyl-D-erythritol4-phosphate <=> NADPH + H+ + 1-deoxy-D-xylulose5-phosphate in the cytosol. 1-Deoxy-D-xylulose-5-phosphate isomeroreductase (EC 1.1.1.267), encoded by AJ81_RS07830.
- CTP + 2-C-methyl-D-erythritol4-phosphate <=> PPi + 4--cytidine5-diphospho-2-C-methyl-D-erythritol in the cytosol. CTP: 2-C-Methyl-D-erythritol 4-phosphate cytidylyltransferase (EC 2.7.7.60), encoded by AJ81_RS08795.
- ATP + 4--cytidine5-diphospho-2-C-methyl-D-erythritol <=> ADP + H+ + 2-phospho-4--cytidine5-diphospho-2-C-methyl-D-erythritol in the cytosol. ATP:4-(Cytidine 5'-diphospho)-2-C-methyl-D-erythritol 2-phosphotransferase (EC 2.7.1.148), encoded by AJ81_RS01715.
- 2-phospho-4--cytidine5-diphospho-2-C-methyl-D-erythritol <=> CMP + 2-C-methyl-D-erythritol2-4-cyclodiphosphate in the cytosol. 2-Phospho-4-(cytidine 5'-diphospho)-2-C-methyl-D-erythritol CMP-lyase (cyclizing) (EC 4.6.1.12), encoded by AJ81_RS07260.
- NADH + H+ + 1-Hydroxy-2-methyl-2-butenyl 4-diphosphate => H2O + NAD + DMAPP in the cytosol. 1-hydroxy-2-methyl-2-(E)-butenyl 4-diphosphate reductase (dmpp) (EC 1.17.1.2), no gene assigned.
- Isopentenyldiphosphate + DMAPP => PPi + H+ + Geranyldiphosphate in the cytosol. Dimethylallyl-diphosphate:isopentenyl-diphosphate (EC 2.5.1.1), encoded by AJ81_RS04200.
- Isopentenyldiphosphate + Geranyldiphosphate => PPi + H+ + Farnesyldiphosphate in the cytosol. Geranyl-diphosphate:isopentenyl-diphosphate geranyltrans-transferase (EC 2.5.1.10), encoded by AJ81_RS04200.
- 8 Isopentenyldiphosphate + Farnesyldiphosphate <=> 8 PPi + 8 H+ + Bactoprenyl diphosphate in the cytosol. Undecaprenyl diphosphate synthase (EC 2.5.1.31), encoded by AJ81_RS03100.
- 3 Isopentenyldiphosphate + Farnesyldiphosphate => 3 PPi + 3 H+ + all-trans-Hexaprenyl diphosphate in the cytosol. (2E,6E)-farnesyl-diphosphate:isopentenyl-diphosphate farnesyltranstransferase (adding 3 isopentenyl units) (EC 2.5.1.83), no gene assigned.
- NADPH + H+ + 1-Hydroxy-2-methyl-2-butenyl 4-diphosphate => H2O + NADP + Isopentenyldiphosphate in the cytosol. isopentenyl-diphosphate:NAD(P)+ oxidoreductase (EC 1.17.1.2), no gene assigned.

Genes: AJ81_RS07830, AJ81_RS07260, AJ81_RS01715, AJ81_RS08795, AJ81_RS04200, AJ81_RS03100